JX_bin_40_pep (JianfengLiu1/Biohydrogen_GEMs_iMeta): Transport of unknown mechanism
Organism: an organism or community that the file does not name
2 reactions.
The model file names no subsystems; reactions are grouped by the subsystem or pathway that their identifiers have in BiGG, VMH, KEGG or MetaCyc, so a group may be only a fragment of its pathway.

Boundary reactions, cytosol, both ways: 4-Aminobenzoate.
Boundary reactions, extracellular space, leaves the system: Hydroxylamine.